Glycine, serine and threonine metabolism in an organism or community that the file does not name
Subsystem of MEint14260_SEED_model (celawson87/reverseEcology), a genome-scale metabolic model of an organism or community that the file does not name. It holds 12 reactions and 14 genes.
The model file names no subsystems; reactions are grouped by the subsystem or pathway that their identifiers have in BiGG, VMH, KEGG or MetaCyc, so a group may be only a fragment of its pathway.

reaction | equation | compartment | EC | gene rule | PMID
rxn01101_c0: 3-Phospho-D-glycerate:NAD+ 2-oxidoreductase | NAD + 3-Phosphoglycerate <-> H+ + NADH + 3-Phosphonooxypyruvate | cytosol_0 | 1.1.1.95 | kb|g.261655.CDS.442 or kb|g.261655.CDS.117 | -
rxn02914_c0: 3-Phosphoserine:2-oxoglutarate aminotransferase | phosphoserine + 2-Oxoglutarate <-> 3-Phosphonooxypyruvate + L-Glutamate | cytosol_0 | 2.6.1.52 | kb|g.261655.CDS.1511 | -
rxn01300_c0: ATP:L-homoserine O-phosphotransferase | ATP + L-Homoserine <-> O-Phospho-L-homoserine + ADP | cytosol_0 | 2.7.1.39 | kb|g.261655.CDS.1239 | -
rxn01069_c0: O-Phospho-L-homoserine phospho-lyase (adding water) | H2O + O-Phospho-L-homoserine -> L-Threonine + H+ + Phosphate | cytosol_0 | 4.2.99.2 | kb|g.261655.CDS.691 | -
rxn00541_c0: L-Threonine acetaldehyde-lyase | L-Threonine <-> Acetaldehyde + Glycine | cytosol_0 | 4.1.2.5 | kb|g.261655.CDS.823 | -
rxn06377_c0: glycine:lipoylprotein oxidoreductase (decarboxylating and | H+ + Lipoylprotein + Glycine -> CO2 + S-Aminomethyldihydrolipoylprotein | cytosol_0 | 1.4.4.2 | kb|g.261655.CDS.1338 | -
rxn00692_c0: 5,10-Methylenetetrahydrofolate:glycine hydroxymethyltransferase | H2O + 5-10-Methylenetetrahydrofolate + Glycine <-> Tetrahydrofolate + L-Serine | cytosol_0 | 2.1.2.1 | kb|g.261655.CDS.848 | -
rxn01964_c0: L-Serine hydro-lyase (adding indoleglycerol-phosphate) | Indoleglycerol phosphate + L-Serine -> L-Tryptophan + Glyceraldehyde3-phosphate + H2O | cytosol_0 | 4.2.1.20 | kb|g.261655.CDS.606 and unknown gene | -
rxn00337_c0: ATP:L-aspartate 4-phosphotransferase | H+ + ATP + L-Aspartate <-> 4-Phospho-L-aspartate + ADP | cytosol_0 | 2.7.2.4 | kb|g.261655.CDS.396 | -
rxn06493_c0: dihydrolipoylprotein:NAD+ oxidoreductase | NAD + Dihydrolipolprotein <-> H+ + NADH + Lipoylprotein | cytosol_0 | 1.8.1.4 | kb|g.261655.CDS.808 or (unknown gene and kb|g.261655.CDS.1338) | -
rxn00420_c0: L-O-Phosphoserine phosphohydrolase | phosphoserine + H2O -> H+ + Phosphate + L-Serine | cytosol_0 | 3.1.3.3 | kb|g.261655.CDS.1197 or kb|g.261655.CDS.256 | -
rxn10770_c0: choline dehydrogenase | NAD + Choline <-> H+ + NADH + Betaine aldehyde | cytosol_0 | 1.1.1.1 | kb|g.261655.CDS.656 | -

Genes: kb|g.261655.CDS.823, kb|g.261655.CDS.442, kb|g.261655.CDS.117, kb|g.261655.CDS.1338, kb|g.261655.CDS.691, kb|g.261655.CDS.606, kb|g.261655.CDS.1511, kb|g.261655.CDS.1239, kb|g.261655.CDS.848, kb|g.261655.CDS.396, kb|g.261655.CDS.808, kb|g.261655.CDS.1197, kb|g.261655.CDS.256, kb|g.261655.CDS.656